A KEGG organism pathway
Organism: Streptococcus agalactiae CNCTC 10/84 (Prokaryotes > Bacteria > Bacilli > Streptococcus)
The steps and any description are KEGG's general ones. This genome's genes are matched to them by orthology.

[Reaction sequence 1]
Step 1: D-Galactose <=> alpha-D-Galactose (R10619, EC 5.1.3.3). Catalysed by aldose 1-epimerase: W903_0559.
Step 2: alpha-D-Galactose => alpha-D-Galactose 1-phosphate. ATP + alpha-D-Galactose <=> ADP + alpha-D-Galactose 1-phosphate (R01092, EC 2.7.1.6). Catalysed by galactokinase: galK (W903_0556).
Step 3: alpha-D-Galactose 1-phosphate + UDP-glucose <=> UDP-alpha-D-galactose + D-Glucose 1-phosphate. UDP-glucose + alpha-D-Galactose 1-phosphate <=> D-Glucose 1-phosphate + UDP-alpha-D-galactose (R00955, EC 2.7.7.12). Catalysed by UDPglucose--hexose-1-phosphate uridylyltransferase: galT (W903_0557).
Step 4: UDP-alpha-D-galactose <=> UDP-glucose. UDP-glucose <=> UDP-alpha-D-galactose (R00291, EC 5.1.3.2). Catalysed by UDP-glucose 4-epimerase: W903_0558, W903_1859.

[Further reactions]
* D-Tagatose 6-phosphate <=> D-Tagatose 1,6-bisphosphate. D-Tagatose 6-phosphate + ATP <=> D-Tagatose 1,6-bisphosphate + ADP (R03236, EC 2.7.1.11, 2.7.1.144). Catalysed by 6-phosphofructokinase 1: pfkA (W903_1008); tagatose 6-phosphate kinase: lacC (W903_1865).
* D-Tagatose 1,6-bisphosphate <=> Glycerone phosphate + D-Glyceraldehyde 3-phosphate (R01069, EC 4.1.2.40). Catalysed by tagatose 1,6-diphosphate aldolase: lacD (W903_1864).
* D-Tagatose 6-phosphate <=> D-Tagatose 1,6-bisphosphate. CTP + D-Tagatose 6-phosphate <=> CDP + D-Tagatose 1,6-bisphosphate (R03237, EC 2.7.1.11). Catalysed by 6-phosphofructokinase 1: pfkA.
* D-Tagatose 6-phosphate <=> D-Tagatose 1,6-bisphosphate. UTP + D-Tagatose 6-phosphate <=> UDP + D-Tagatose 1,6-bisphosphate (R03238, EC 2.7.1.11). Catalysed by 6-phosphofructokinase 1: pfkA.
* D-Tagatose 6-phosphate <=> D-Tagatose 1,6-bisphosphate. ITP + D-Tagatose 6-phosphate <=> IDP + D-Tagatose 1,6-bisphosphate (R03239, EC 2.7.1.11). Catalysed by 6-phosphofructokinase 1: pfkA.
* Galactitol => Galactitol 1-phosphate. Galactitol + Protein N(pi)-phospho-L-histidine <=> Galactitol 1-phosphate + Protein histidine (R05570, EC 2.7.1.200). Catalysed by galactitol PTS system EIIA component: W903_0543, W903_0547; galactitol PTS system EIIB component: W903_0544, W903_0549; galactitol PTS system EIIC component: W903_0545, W903_0548, W903_1795.
* alpha-D-Glucose <=> alpha-D-Glucose 6-phosphate. ATP + alpha-D-Glucose <=> ADP + alpha-D-Glucose 6-phosphate (R01786, EC 2.7.1.2). Catalysed by glucokinase: W903_0594.
* D-Galactose 6-phosphate <=> D-Tagatose 6-phosphate (R03240, EC 5.3.1.26). Catalysed by galactose-6-phosphate isomerase: lacB (W903_1866), lacA (W903_1867).
* alpha-D-Galactosyl-(1->3)-1D-myo-inositol <=> D-Galactose + myo-Inositol. alpha-D-Galactosyl-(1->3)-1D-myo-inositol + H2O <=> myo-Inositol + D-Galactose (R01194, EC 3.2.1.22). Catalysed by alpha-galactosidase: W903_0555.
* Raffinose => Sucrose. Raffinose + H2O <=> D-Galactose + Sucrose (R01103, EC 3.2.1.22). Catalysed by alpha-galactosidase: W903_0555.
* Sucrose => D-Glucose + D-Fructose. Sucrose + H2O <=> D-Fructose + D-Glucose (R00801, EC 3.2.1.26). Catalysed by beta-fructofuranosidase: W903_1682.
* Raffinose => Melibiose. Raffinose + H2O <=> Melibiose + D-Fructose (R02410, EC 3.2.1.26). Catalysed by beta-fructofuranosidase: W903_1682.
* Melibiose => D-Galactose + D-Glucose. Melibiose + H2O <=> D-Galactose + D-Glucose (R01101, EC 3.2.1.22). Catalysed by alpha-galactosidase: W903_0555.
* Stachyose => D-Galactose + Raffinose. Stachyose + H2O <=> Raffinose + D-Galactose (R03634, EC 3.2.1.22). Catalysed by alpha-galactosidase: W903_0555.
* Stachyose => D-Gal alpha 1->6D-Gal alpha 1->6D-Glucose. Stachyose + H2O <=> D-Gal alpha 1->6D-Gal alpha 1->6D-Glucose + D-Fructose (R03635, EC 3.2.1.26). Catalysed by beta-fructofuranosidase: W903_1682.
* D-Gal alpha 1->6D-Gal alpha 1->6D-Glucose => Melibiose + D-Galactose. D-Gal alpha 1->6D-Gal alpha 1->6D-Glucose + H2O <=> D-Galactose + Melibiose (R05549, EC 3.2.1.22). Catalysed by alpha-galactosidase: W903_0555.
* D-Glucose 1-phosphate <=> UDP-glucose. UTP + D-Glucose 1-phosphate <=> Diphosphate + UDP-glucose (R00289, EC 2.7.7.9). Catalysed by UTP--glucose-1-phosphate uridylyltransferase: galU (W903_0501).
* D-Glucose 1-phosphate <=> alpha-D-Glucose 6-phosphate (R00959, EC 5.4.2.2). Catalysed by phosphoglucomutase: W903_0614, W903_1154.
* 3-beta-D-Galactosyl-sn-glycerol <=> Glycerol + D-Galactose. 3-beta-D-Galactosyl-sn-glycerol + H2O <=> D-Galactose + Glycerol (R01104, EC 3.2.1.22). Catalysed by alpha-galactosidase: W903_0555.
* Epimelibiose <=> D-Mannose + D-Galactose. Epimelibiose + H2O <=> D-Mannose + D-Galactose (R01329, EC 3.2.1.22). Catalysed by alpha-galactosidase: W903_0555.
* Melibiitol <=> D-Sorbitol + D-Galactose. Melibiitol + H2O <=> D-Sorbitol + D-Galactose (R02926, EC 3.2.1.22). Catalysed by alpha-galactosidase: W903_0555.
* N-Acetyl-D-galactosamine => N-Acetyl-D-galactosamine 6-phosphate. N-Acetyl-D-galactosamine + Protein N(pi)-phospho-L-histidine <=> N-Acetyl-D-galactosamine 6-phosphate + Protein histidine (R08366, EC 2.7.1.-). Catalysed by N-acetylgalactosamine PTS system EIIA component: W903_1840; N-acetylgalactosamine PTS system EIIB component: W903_1838; N-acetylgalactosamine PTS system EIIC component: W903_1837; N-acetylgalactosamine PTS system EIID component: W903_1836.
* D-Galactosamine => D-Galactosamine 6-phosphate. D-Galactosamine + Protein N(pi)-phospho-L-histidine <=> D-Galactosamine 6-phosphate + Protein histidine (R08367, EC 2.7.1.-). Catalysed by N-acetylgalactosamine PTS system EIIA component: W903_1840.

Name of this pathway: Galactose metabolism - Streptococcus agalactiae CNCTC 10/84
KEGG pathway sagn00052
Class: Metabolism > Carbohydrate metabolism

[Modules complete in this genome]
* Galactose degradation, Leloir pathway, galactose => alpha-D-glucose-1P (M00632)
* UDP-Gal biosynthesis, Gal => UDP-Gal (M00554)
